Model Exported from COBRA Toolbox (emilpaulitz/PCM): MetaCyc:pyrimidine deoxyribonucleotides de novo biosynthesis I
Organism: an organism or community that the file does not name
20 reactions and 3 genes.

1. ATP:dTDP phosphotransferase, EC 2.7.4.6
   Adenosine 5-triphosphate + H+, proton + dTDP + 0.0486281 prot_O49203 → Adenosine 5-diphosphate + dTTP  (chloroplast)
   Genes: At4g11010

2. ATP:dTDP phosphotransferase (reversible), EC 2.7.4.6
   Adenosine 5-diphosphate + dTTP + 0.00342846 prot_O49203 → Adenosine 5-triphosphate + H+, proton + dTDP  (chloroplast)
   Genes: At4g11010

3. ATP:dTDP phosphotransferase, EC 2.7.4.6
   Adenosine 5-triphosphate + H+, proton + dTDP + 0.0487018 prot_Q8LAH8 → Adenosine 5-diphosphate + dTTP  (chloroplast)
   Genes: At4g23900

4. ATP:dTDP phosphotransferase (reversible), EC 2.7.4.6
   Adenosine 5-diphosphate + dTTP + 0.00343365 prot_Q8LAH8 → Adenosine 5-triphosphate + H+, proton + dTDP  (chloroplast)
   Genes: At4g23900

5. ATP:dTDP phosphotransferase, EC 2.7.4.6
   Adenosine 5-triphosphate + H+, proton + dTDP + 0.0482804 prot_O64903 → Adenosine 5-diphosphate + dTTP  (chloroplast)
   Genes: At5g63310

6. ATP:dTDP phosphotransferase (reversible), EC 2.7.4.6
   Adenosine 5-diphosphate + dTTP + 0.00340394 prot_O64903 → Adenosine 5-triphosphate + H+, proton + dTDP  (chloroplast)
   Genes: At5g63310

7. ATP:dTMP phosphotransferase, EC 2.7.4.12, 2.7.4.9
   Adenosine 5-triphosphate + H+, proton + dTMP + 0.447201 prot_standard → Adenosine 5-diphosphate + dTDP  (chloroplast)
   Note: Imported from aragem model, gpr from Uniprot

8. ATP:dCDP phosphotransferase (reversible), EC 2.7.4.6
   Adenosine 5-diphosphate + dCTP + 0.00342846 prot_O49203 → Adenosine 5-triphosphate + H+, proton + dCDP  (chloroplast)
   Genes: At4g11010

9. ATP:dCDP phosphotransferase, EC 2.7.4.6
   Adenosine 5-triphosphate + H+, proton + dCDP + 0.0674371 prot_O49203 → Adenosine 5-diphosphate + dCTP  (chloroplast)
   Genes: At4g11010

10. ATP:dCDP phosphotransferase (reversible), EC 2.7.4.6
   Adenosine 5-diphosphate + dCTP + 0.00343365 prot_Q8LAH8 → Adenosine 5-triphosphate + H+, proton + dCDP  (chloroplast)
   Genes: At4g23900

11. ATP:dCDP phosphotransferase, EC 2.7.4.6
   Adenosine 5-triphosphate + H+, proton + dCDP + 0.0675393 prot_Q8LAH8 → Adenosine 5-diphosphate + dCTP  (chloroplast)
   Genes: At4g23900

12. ATP:dCDP phosphotransferase (reversible), EC 2.7.4.6
   Adenosine 5-diphosphate + dCTP + 0.00340394 prot_O64903 → Adenosine 5-triphosphate + H+, proton + dCDP  (chloroplast)
   Genes: At5g63310

13. ATP:dCDP phosphotransferase, EC 2.7.4.6
   Adenosine 5-triphosphate + H+, proton + dCDP + 0.0669549 prot_O64903 → Adenosine 5-diphosphate + dCTP  (chloroplast)
   Genes: At5g63310

14. ATP:dUDP phosphotransferase (reversible), EC 2.7.4.6
   Adenosine 5-diphosphate + dUTP + 0.00342846 prot_O49203 → Adenosine 5-triphosphate + dUDP  (chloroplast)
   Genes: At4g11010

15. ATP:dUDP phosphotransferase, EC 2.7.4.6
   Adenosine 5-triphosphate + dUDP + 0.00342846 prot_O49203 → Adenosine 5-diphosphate + dUTP  (chloroplast)
   Genes: At4g11010

16. ATP:dUDP phosphotransferase (reversible), EC 2.7.4.6
   Adenosine 5-diphosphate + dUTP + 0.00343365 prot_Q8LAH8 → Adenosine 5-triphosphate + dUDP  (chloroplast)
   Genes: At4g23900

17. ATP:dUDP phosphotransferase, EC 2.7.4.6
   Adenosine 5-triphosphate + dUDP + 0.00343365 prot_Q8LAH8 → Adenosine 5-diphosphate + dUTP  (chloroplast)
   Genes: At4g23900

18. ATP:dUDP phosphotransferase (reversible), EC 2.7.4.6
   Adenosine 5-diphosphate + dUTP + 0.00340394 prot_O64903 → Adenosine 5-triphosphate + dUDP  (chloroplast)
   Genes: At5g63310

19. ATP:dUDP phosphotransferase, EC 2.7.4.6
   Adenosine 5-triphosphate + dUDP + 0.00340394 prot_O64903 → Adenosine 5-diphosphate + dUTP  (chloroplast)
   Genes: At5g63310

20. dUTP nucleotidohydrolase, EC 3.6.1.23
   H2O, water + H+, proton + dUTP + 0.447201 prot_standard → Diphosphate, Pyrophosphate + dUMP  (chloroplast)
   Note: Evidence and GPR from Uniprot or BRENDA